Valine, leucine and isoleucine biosynthesis in Acinetobacter baumannii D1279779
Subsystem of Path2Models BMID000000142394, a genome-scale metabolic model of Acinetobacter baumannii D1279779. It holds 24 reactions and 16 genes.
The model assigns no subsystems; reactions are grouped by the KEGG pathway of their KEGG reaction, so a group may be only a fragment of its pathway. Arrows are two-way because the pipeline did not curate directions.

- H2O + citraconate(2-) <=> D-erythro-3-methylmalate(2-) in the intracellular. R03898 (EC 4.2.1.35), encoded by ABD1_03870 or ABD1_03880.
- NADH(2-) + CO(2) + 2-oxobutanoate <=> D-erythro-3-methylmalate(2-) + NAD(+) in the intracellular. (2R,3S)-3-methylmalate:NAD+ oxidoreductase (EC 1.1.1.85, 1.1.1.n5), encoded by ABD1_03900.
- H(+) + NADH(2-) + (2S)-2-isopropyl-3-oxosuccinate(2-) <=> NAD(+) + (2R,3S)-3-isopropylmalate(2-) in the intracellular. 3-Isopropylmalate:NAD+ oxidoreductase (EC 1.1.1.85), encoded by ABD1_03900.
- (2R,3S)-3-isopropylmalate(2-) <=> 2-isopropylmaleate(2-) + H2O in the intracellular. 3-Isopropylmalate hydro-lyase (EC 4.2.1.33), encoded by ABD1_03870 or ABD1_03880.
- (2S)-2-isopropylmalate(2-) <=> 2-isopropylmaleate(2-) + H2O in the intracellular. 2-Isopropylmalate hydro-lyase (EC 4.2.1.33), encoded by ABD1_03870 or ABD1_03880.
- H(+) + NADH(2-) + NH4(+) + 4-methyl-2-oxopentanoate <=> L-leucine zwitterion + H2O + NAD(+) in the intracellular. L-leucine:NAD+ oxidoreductase (deaminating) (EC 1.4.1.9), encoded by ABD1_28480.
- 4-methyl-2-oxopentanoate + L-glutamate <=> L-leucine zwitterion + 2-oxoglutarate in the intracellular. L-Leucine:2-oxoglutarate aminotransferase (EC 2.6.1.42, 2.6.1.6, 2.6.1.67), encoded by ABD1_28480.
- 3-methyl-2-oxobutanoate + L-glutamate <=> L-valine zwitterion + 2-oxoglutarate in the intracellular. L-Valine:2-oxoglutarate aminotransferase (EC 2.6.1.42, 2.6.1.6), encoded by ABD1_28480 or ABD1_14660.
- 2-oxoglutarate + L-isoleucine zwitterion <=> (S)-3-methyl-2-oxovalerate + L-glutamate in the intracellular. L-Isoleucine:2-oxoglutarate aminotransferase (EC 2.6.1.42, 2.6.1.67), encoded by ABD1_28480.
- H2O + (S)-3-methyl-2-oxovalerate <=> (2R,3R)-2,3-dihydroxy-3-methylpentanoate in the intracellular. (R)-2,3-Dihydroxy-3-methylpentanoate hydro-lyase (EC 4.2.1.9), encoded by ABD1_18210 or ABD1_18630 or ABD1_33580.
- H(+) + (R)-3-hydroxy-3-methyl-2-oxopentanoate + NADPH <=> (2R,3R)-2,3-dihydroxy-3-methylpentanoate + NADP(+) in the intracellular. (R)-2,3-Dihydroxy-3-methylpentanoate:NADP+ oxidoreductase (isomerizing) (EC 1.1.1.86), encoded by ABD1_05140.
- H(+) + 3-hydroxy-3-methyl-2-oxobutanoate + NADPH <=> NADP(+) + 2,3-dihydroxy-3-methylbutanoate in the intracellular. (R)-2,3-Dihydroxy-3-methylbutanoate:NADP+ oxidoreductase (isomerizing) (EC 1.1.1.86), encoded by ABD1_05140.
- 2,3-dihydroxy-3-methylbutanoate <=> H2O + 3-methyl-2-oxobutanoate in the intracellular. 2,3-Dihydroxy-3-methylbutanoate hydro-lyase (EC 4.2.1.9), encoded by ABD1_18210 or ABD1_18630 or ABD1_33580.
- H2O + acetyl-CoA(4-) + 3-methyl-2-oxobutanoate <=> H(+) + CoA + (2S)-2-isopropylmalate(2-) in the intracellular. acetyl-CoA:3-methyl-2-oxobutanoate C-acetyltransferase (thioester-hydrolysing, carboxymethyl-forming) (EC 2.3.3.13, 4.1.3.12), encoded by ABD1_04450.
- 3-methyl-2-oxobutanoate + L-alanine zwitterion <=> L-valine zwitterion + pyruvate in the intracellular. L-Valine:pyruvate aminotransferase (EC 2.6.1.66), encoded by ABD1_14660 or ABD1_28480.
- H(+) + 2-oxobutanoate + pyruvate <=> (S)-2-hydroxy-2-ethyl-3-oxobutanoate + CO(2) in the intracellular. pyruvate:2-oxobutanoate acetaldehydetransferase (decarboxylating) (EC 2.2.1.6, 4.1.3.18), encoded by ABD1_05120 or ABD1_05130 or ABD1_09100.
- (S)-2-hydroxy-2-ethyl-3-oxobutanoate <=> (R)-3-hydroxy-3-methyl-2-oxopentanoate in the intracellular. (S)-2-Aceto-2-hydroxybutanoate:NADP+ oxidoreductase (isomerizing) (EC 1.1.1.86, 5.4.99.3), encoded by ABD1_05140.
- H(+) + 2 pyruvate <=> CO(2) + 2-acetyllactate in the intracellular. pyruvate:pyruvate acetaldehydetransferase (decarboxylating) (EC 2.2.1.6, 4.1.3.18), encoded by ABD1_05120 or ABD1_05130 or ABD1_09100.
- 3-hydroxy-3-methyl-2-oxobutanoate <=> 2-acetyllactate in the intracellular. 2-Acetolactate methylmutase (EC 1.1.1.86, 5.4.99.3), encoded by ABD1_05140.
- H(+) + (2S)-2-isopropyl-3-oxosuccinate(2-) <=> CO(2) + 4-methyl-2-oxopentanoate in the intracellular. R01652 (EC 1.1.1.85), encoded by ABD1_03900.
- H(+) + NADH(2-) + NH4(+) + 3-methyl-2-oxobutanoate <=> L-valine zwitterion + H2O + NAD(+) in the intracellular. L-Valine:NAD+ oxidoreductase(deaminating) (EC 1.4.1.23, 1.4.1.9), encoded by ABD1_14660 or ABD1_28480.
- H2O + L-isoleucine zwitterion + NAD(+) <=> H(+) + NADH(2-) + NH4(+) + (S)-3-methyl-2-oxovalerate in the intracellular. L-Isoleucine:NAD+ oxidoreductase(deaminating) (EC 1.4.1.9), encoded by ABD1_28480.
- NH4(+) + 2-oxobutanoate <=> L-threonine zwitterion in the intracellular. L-threonine ammonia-lyase (2-oxobutanoate-forming) (EC 4.3.1.19), encoded by ABD1_19380 or ABD1_23880 or ABD1_27380.
- H2O + citraconate(2-) <=> D-citramalate(2-) in the intracellular. (R)-2-Methylmalate hydro-lyase (EC 4.2.1.35), encoded by ABD1_03870 or ABD1_03880.

Genes: ABD1_19380, ABD1_23880, ABD1_27380, ABD1_28480, ABD1_14660, ABD1_03870, ABD1_03880, ABD1_03900, ABD1_05140, ABD1_04450, ABD1_18210, ABD1_18630, ABD1_33580, ABD1_05120, ABD1_05130, ABD1_09100